# De Novo Triacylglycerol Biosynthesis TG(16:1(9Z)/18:3(6Z,9Z,12Z)/22:2(13Z,16Z)) (SMP0021467, PW022342)

Organism: Homo sapiens
Category: Metabolic

## Description
A triglyceride (TG, triacylglycerol, TAG, or triacylglyceride) is an ester derived from glycerol and three fatty acids. Triglycerides are the main constituents of body fat in humans and other animals, as well as vegetable fat. They are also present in the blood to enable the bidirectional transference of adipose fat and blood glucose from the liver, and are a major component of human skin oils. (Wikipedia) De novo biosynthesis of triglycerides is also known as the phosphatidic acid pathway, and it is mainly associated with the liver and adipose tissue. All membrane-localized enzymes are coloured dark green in the image. First, dihydroxyacetone phosphate (or glycerone phosphate) from glycolysis is used by the cytosolic enzyme glycerol-3-phosphate dehydrogenase [NAD(+)] to synthesize sn-glycerol 3-phosphate. Second, the mitochondrial outer membrane enzyme glycerol-3-phosphate acyltransferase esterifies an acyl-group to the sn-1 position of sn-glycerol 3-phosphate to form 1-acyl-sn-glycerol 3-phosphate (lysophosphatidic acid or LPA). The next three steps are localized to the endoplasmic reticulum membrane. The enzyme 1-acyl-sn-glycerol-3-phosphate acyltransferase converts LPA into phosphatidic acid (1,2-diacyl-sn-glycerol 3-phosphate) by esterifying an acyl-group to the sn-2 position of the glycerol backbone. Next, magnesium-dependent phosphatidate phosphatase catalyzes the conversion of phosphatidic acid into diacylglycerol. Last, the enzyme diacylglycerol O-acyltransferase synthesizes triacylglycerol from diacylglycerol and a fatty acyl-CoA.

## Proteins
Glycerol-3-phosphate acyltransferase 1, mitochondrial (GPAM, Q9HCL2); Glycerol-3-phosphate dehydrogenase [NAD(+)], cytoplasmic (GPD1, P21695); 1-acyl-sn-glycerol-3-phosphate acyltransferase alpha (AGPAT1, Q99943); Diacylglycerol O-acyltransferase 1 (DGAT1, O75907); Phosphatidate phosphatase LPIN1 (LPIN1, Q14693)

## Metabolites
Coenzyme A; DG(16:1(9Z)/18:3(6Z,9Z,12Z)/0:0); Dihydroxyacetone phosphate; Docosadienoyl-CoA; Glycerol 3-phosphate; Hydrogen Ion; LPA(16:1(9Z)/0:0); NAD; NADH; PA(16:1(9Z)/18:3(6Z,9Z,12Z)); Palmitoleyl-CoA; Phosphate; TG(16:1(9Z)/18:3(6Z,9Z,12Z)/22:2(13Z,16Z)); Water; gamma-Linolenoyl-CoA

## Steps
1. NADH + Dihydroxyacetone phosphate + Hydrogen Ion => NAD + Glycerol 3-phosphate; catalyst: Glycerol-3-phosphate dehydrogenase [NAD(+)], cytoplasmic (GPD1)
2. Palmitoleyl-CoA + Glycerol 3-phosphate => Coenzyme A + LPA(16:1(9Z)/0:0); catalyst: Glycerol-3-phosphate acyltransferase 1, mitochondrial (GPAM)
3. LPA(16:1(9Z)/0:0) + gamma-Linolenoyl-CoA => Coenzyme A + PA(16:1(9Z)/18:3(6Z,9Z,12Z)); catalyst: 1-acyl-sn-glycerol-3-phosphate acyltransferase alpha (AGPAT1)
4. PA(16:1(9Z)/18:3(6Z,9Z,12Z)) + Water => DG(16:1(9Z)/18:3(6Z,9Z,12Z)/0:0) + Phosphate; catalyst: Phosphatidate phosphatase LPIN1 (LPIN1)
5. DG(16:1(9Z)/18:3(6Z,9Z,12Z)/0:0) + Docosadienoyl-CoA => Coenzyme A + TG(16:1(9Z)/18:3(6Z,9Z,12Z)/22:2(13Z,16Z)); catalyst: Diacylglycerol O-acyltransferase 1 (DGAT1)

## Linked pathways
Glycolysis via Dihydroxyacetone phosphate

## References
PMID 18238778, PMID 21873652, PMID 16214399, PMID 8944226, PMID 24549054, PMID 7772607, PMID 14702039, PMID 17974005